Glycine and Serine Metabolism in Bacillus subtilis subsp. subtilis str. 168
Subsystem of mxh2_transposed_filled_constrained (YahyaFarooqi/AntiGEM), a genome-scale metabolic model of Bacillus subtilis subsp. subtilis str. 168. It holds 4 reactions and 4 genes.
The model file names no subsystems; reactions are grouped by the subsystem or pathway that their identifiers have in BiGG, VMH, KEGG or MetaCyc, so a group may be only a fragment of its pathway.

1. Glycine hydroxymethyltransferase, reversible (GHMT2r), EC 2.1.2.1
   Glycine + H2O + 5,10-Methylenetetrahydrofolate -> L-Serine + 5,6,7,8-Tetrahydrofolate  (cytosol)
   Genes: glyA

2. Phosphoserine phosphatase (L-serine) (PSP_L), EC 3.1.3.3
   Phosphate + L-Serine -> H2O + O-Phospho-L-serine  (cytosol)
   Genes: rsbX

3. Phosphoserine transaminase (PSERT), EC 2.6.1.52
   2-Oxoglutarate + O-Phospho-L-serine -> 3-Phosphohydroxypyruvate + L-Glutamate  (cytosol)
   Genes: serC

4. Phosphoglycerate dehydrogenase (PGCD), EC 1.1.1.95
   3-Phosphohydroxypyruvate + H+ + Nicotinamide adenine dinucleotide - reduced -> 3-Phospho-D-glycerate + Nicotinamide adenine dinucleotide  (cytosol)
   Genes: serA